Lipopolysaccharide biosynthesis in an organism or community that the file does not name
Subsystem of bin31.mdl (vicru93/Community-scale-metabolic-modelling-in-AD), a genome-scale metabolic model of an organism or community that the file does not name. It holds 12 reactions and 26 genes.
The model file names no subsystems; reactions are grouped by the subsystem or pathway that their identifiers have in BiGG, VMH, KEGG or MetaCyc, so a group may be only a fragment of its pathway.

- H2O + Phosphoenolpyruvate + D-Arabinose5-phosphate → Phosphate + 3-Deoxy-D-manno-octulosonate8-phosphate in the cytosol. phosphoenolpyruvate:D-arabinose-5-phosphate C-(1-carboxyvinyl)transferase (phosphate-hydrolysing, 2-carboxy-2-oxoethyl-forming) (EC 4.1.2.16, 2.5.1.55), encoded by bin31_SPAdes_re-assembly_contigs.fa_assembly.RAST.CDS.159_mRNA and bin31_SPAdes_re-assembly_contigs.fa_assembly.RAST.CDS.159.
- H2O + 3-Deoxy-D-manno-octulosonate8-phosphate → Phosphate + KDO in the cytosol. 3-Deoxy-D-manno-octulosonate-8-phosphate 8-phosphohydrolase (EC 3.1.3.45), encoded by bin31_SPAdes_re-assembly_contigs.fa_assembly.RAST.CDS.175_mRNA and bin31_SPAdes_re-assembly_contigs.fa_assembly.RAST.CDS.193 and bin31_SPAdes_re-assembly_contigs.fa_assembly.RAST.CDS.175.
- CTP + KDO → PPi + H+ + CMP-KDO in the cytosol. CTP:3-deoxy-D-manno-octulosonate cytidylyltransferase (EC 2.7.7.38), encoded by bin31_SPAdes_re-assembly_contigs.fa_assembly.RAST.CDS.1917_mRNA and bin31_SPAdes_re-assembly_contigs.fa_assembly.RAST.CDS.1917.
- CMP-KDO + KDO-lipid IV(A) ⇌ CMP + H+ + kdo2-lipid iva in the cytosol. CMP-3-deoxy-D-manno-oct-2-ulosonate:(KDO)-lipid IVA 3-deoxy-D-manno-oct-2-ulosonate transferase (EC 2.4.99.13), encoded by bin31_SPAdes_re-assembly_contigs.fa_assembly.RAST.CDS.404.
- kdo2-lipid iva + Dodecanoyl-ACP → Lauroyl-KDO2-lipid IV(A) + ACP in the cytosol. Endotoxin Synthesis (lauroyl transferase) (EC 2.3.1.241, 2.3.1.-), encoded by bin31_SPAdes_re-assembly_contigs.fa_assembly.RAST.CDS.467_mRNA and bin31_SPAdes_re-assembly_contigs.fa_assembly.RAST.CDS.467.
- CMP-KDO + Lipid IV(A) ⇌ CMP + H+ + KDO-lipid IV(A) in the cytosol. CMP-3-deoxy-D-manno-oct-2-ulosonate:lipid IVA 3-deoxy-D-manno-oct-2-ulosonate transferase (EC 2.4.99.12), encoded by bin31_SPAdes_re-assembly_contigs.fa_assembly.RAST.CDS.404.
- UDP-N-acetylglucosamine + H+ + HMA → UDP-3-O-(beta-hydroxymyristoyl)-N-acetylglucosamine + ACP in the cytosol. (R)-3-Hydroxytetradecanoly-[acyl-carrier-protein]:UDP-N-acetyl-glucosamine 3-O-(3-hydroxytetradecanoyl)transferase (EC 2.3.1.129), encoded by bin31_SPAdes_re-assembly_contigs.fa_assembly.RAST.CDS.545 and bin31_SPAdes_re-assembly_contigs.fa_assembly.RAST.CDS.1542_mRNA and bin31_SPAdes_re-assembly_contigs.fa_assembly.RAST.CDS.545_mRNA and bin31_SPAdes_re-assembly_contigs.fa_assembly.RAST.CDS.101 and bin31_SPAdes_re-assembly_contigs.fa_assembly.RAST.CDS.95_mRNA and bin31_SPAdes_re-assembly_contigs.fa_assembly.RAST.CDS.1542 and bin31_SPAdes_re-assembly_contigs.fa_assembly.RAST.CDS.95 and bin31_SPAdes_re-assembly_contigs.fa_assembly.RAST.CDS.101_mRNA.
- H2O + UDP-3-O-(beta-hydroxymyristoyl)-N-acetylglucosamine ⇌ Acetate + UDP-3-O-(beta-hydroxymyristoyl)-D-glucosamine in the cytosol. UDP-3-O-[(3R)-3-hydroxymyristoyl]-N-acetylglucosamine amidohydrolase (EC 3.5.1.108), encoded by bin31_SPAdes_re-assembly_contigs.fa_assembly.RAST.CDS.1541.
- UDP-3-O-(beta-hydroxymyristoyl)-D-glucosamine + HMA → UDP-2,3-bis(3-hydroxytetradecanoyl)glucosamine + ACP in the cytosol. (3R)-3-hydroxymyristoyl-[acyl-carrier protein]:UDP-3-O-[(3R)-3-hydroxymyristoyl]-alpha-D-glucosamine N-acetyltransferase (EC 2.3.1.191), encoded by bin31_SPAdes_re-assembly_contigs.fa_assembly.RAST.CDS.1540.
- UDP-2,3-bis(3-hydroxytetradecanoyl)glucosamine + Lipid X ⇌ UDP + Lipid A disaccharide in the cytosol. UDP-2,3-bis(3-hydroxytetradecanoyl)glucosamine:2,3-bis-(3-hydroxytetradecanoyl)-alpha-D-glucosaminyl-1-phosphate 2,3-bis(3-hydroxytetradecanoyl)-glucosaminyltransferase (EC 2.4.1.182), encoded by bin31_SPAdes_re-assembly_contigs.fa_assembly.RAST.CDS.197 and bin31_SPAdes_re-assembly_contigs.fa_assembly.RAST.CDS.197_mRNA.
- ATP + Lipid A disaccharide → ADP + H+ + Lipid IV(A) in the cytosol. ATP:2,3,2',3'-tetrakis(3-hydroxytetradecanoyl)-D-glucosaminyl-beta-D-1,6-glucosaminyl-alpha-phosphate 4-O'-phosphotransferase (EC 2.7.1.130), encoded by bin31_SPAdes_re-assembly_contigs.fa_assembly.RAST.CDS.2234_mRNA and bin31_SPAdes_re-assembly_contigs.fa_assembly.RAST.CDS.2234.
- H2O + UDP-2,3-bis(3-hydroxytetradecanoyl)glucosamine → 2 H+ + UMP + Lipid X in the cytosol. UDP-2,3-bis[(3R)-3-hydroxymyristoyl]-alpha-D-glucosamine 2,3-bis[(3R)-3-hydroxymyristoyl]-beta-D-glucosaminyl 1-phosphate phosphohydrolase (EC 3.6.1.54), encoded by bin31_SPAdes_re-assembly_contigs.fa_assembly.RAST.CDS.535_mRNA and bin31_SPAdes_re-assembly_contigs.fa_assembly.RAST.CDS.535.

Genes: bin31_SPAdes_re-assembly_contigs.fa_assembly.RAST.CDS.2234_mRNA, bin31_SPAdes_re-assembly_contigs.fa_assembly.RAST.CDS.2234, bin31_SPAdes_re-assembly_contigs.fa_assembly.RAST.CDS.159_mRNA, bin31_SPAdes_re-assembly_contigs.fa_assembly.RAST.CDS.159, bin31_SPAdes_re-assembly_contigs.fa_assembly.RAST.CDS.175_mRNA, bin31_SPAdes_re-assembly_contigs.fa_assembly.RAST.CDS.193, bin31_SPAdes_re-assembly_contigs.fa_assembly.RAST.CDS.175, bin31_SPAdes_re-assembly_contigs.fa_assembly.RAST.CDS.197, bin31_SPAdes_re-assembly_contigs.fa_assembly.RAST.CDS.197_mRNA, bin31_SPAdes_re-assembly_contigs.fa_assembly.RAST.CDS.1540, bin31_SPAdes_re-assembly_contigs.fa_assembly.RAST.CDS.1541, bin31_SPAdes_re-assembly_contigs.fa_assembly.RAST.CDS.1917_mRNA, bin31_SPAdes_re-assembly_contigs.fa_assembly.RAST.CDS.1917, bin31_SPAdes_re-assembly_contigs.fa_assembly.RAST.CDS.467_mRNA, bin31_SPAdes_re-assembly_contigs.fa_assembly.RAST.CDS.467, bin31_SPAdes_re-assembly_contigs.fa_assembly.RAST.CDS.404, bin31_SPAdes_re-assembly_contigs.fa_assembly.RAST.CDS.545, bin31_SPAdes_re-assembly_contigs.fa_assembly.RAST.CDS.1542_mRNA, bin31_SPAdes_re-assembly_contigs.fa_assembly.RAST.CDS.545_mRNA, bin31_SPAdes_re-assembly_contigs.fa_assembly.RAST.CDS.101, bin31_SPAdes_re-assembly_contigs.fa_assembly.RAST.CDS.95_mRNA, bin31_SPAdes_re-assembly_contigs.fa_assembly.RAST.CDS.1542, bin31_SPAdes_re-assembly_contigs.fa_assembly.RAST.CDS.95, bin31_SPAdes_re-assembly_contigs.fa_assembly.RAST.CDS.101_mRNA, bin31_SPAdes_re-assembly_contigs.fa_assembly.RAST.CDS.535_mRNA, bin31_SPAdes_re-assembly_contigs.fa_assembly.RAST.CDS.535